SRR9206082.asm1 (Gibbons-Lab/2021_microbiome_course_data): Glyoxylate and dicarboxylate metabolism
Organism: an organism or community that the file does not name
3 reactions and 5 genes.
The model file names no subsystems; reactions are grouped by the subsystem or pathway that their identifiers have in BiGG, VMH, KEGG or MetaCyc, so a group may be only a fragment of its pathway.

reaction | equation | compartment | EC | gene rule | PMID
DDPGA: 2-dehydro-3-deoxy-phosphogluconate aldolase | 4 Hydroxy 2 oxoglutarate <-> Glyoxylate + Pyruvate | cytosol | 4.1.3.16, 4.1.3.42 | k141_996_30 | -
GLXO1: Glyoxylate oxidase | Glyoxylate + H2O + Nicotinamide adenine dinucleotide -> 2 H+ + Nicotinamide adenine dinucleotide - reduced + Oxalate | cytosol | - | k141_456_79 | -
HBCHLR: (3R)-3-Hydroxybutanoyl-CoA hydro-lyase | (R)-3-Hydroxybutyryl-CoA <-> Crotonoyl-CoA + H2O | cytosol | 4.2.1.55 | k141_203_55 or k141_38_9 or k141_782_22 | -

Genes: k141_996_30, k141_456_79, k141_203_55, k141_38_9, k141_782_22